bsubtilis (hollowjellyfish0405/GEM-Analysis-gapseq-AlphaGEM-Zebrafish): UTP and CTP de novo biosynthesis
Organism: an organism or community that the file does not name
17 reactions and 5 genes.

reaction | equation | compartment | EC | gene rule | PMID
ATP:2'-deoxy-5-hydroxymethylcytidine-5'-diphosphate phosphotransferase | ATP + 2'-Deoxy-5-hydroxymethylcytidine-5'-diphosphate <-> ADP + 2'-Deoxy-5-hydroxymethylcytidine-5'-triphosphate | cytosol | 2.7.4.6 | sp_P31103_P31103 | -
ATP:UDP phosphotransferase | ATP + UDP <-> ADP + UTP | cytosol | 2.7.4.6 | sp_P31103_P31103 | -
UTP:ammonia ligase(ADP-forming) | NH3 + ATP + UTP -> Phosphate + 2 H+ + ADP + CTP | cytosol | 6.3.4.2 | sp_P13242_P13242 | -
ATP:CDP phosphotransferase | ATP + CDP <-> ADP + CTP | cytosol | 2.7.4.6 | sp_P31103_P31103 | -
UTP:L-glutamine amido-ligase (ADP-forming) | H2O + ATP + L-Glutamine + UTP -> Phosphate + 2 H+ + ADP + L-Glutamate + CTP | cytosol | 6.3.4.2 | sp_P13242_P13242 | -
ATP:UMP phosphotransferase | H+ + ATP + UMP <-> ADP + UDP | cytosol | 2.7.4.22, 2.7.4.14, 2.7.4.5 | sp_O31749_O31749 | -
ATP:GDP phosphotransferase | ATP + GDP <-> ADP + GTP | cytosol | 2.7.4.6 | sp_P31103_P31103 | -
ATP:nucleoside-diphosphate phosphotransferase | ATP + NDP <-> ADP + NTP | cytosol | 2.7.4.6 | sp_P31103_P31103 | -
ATP:CMP phosphotransferase | H+ + ATP + CMP -> ADP + CDP | cytosol | 2.7.4.22, 2.7.4.14, 2.7.4.5 | sp_O31749_O31749 or sp_P38493_P38493 or sp_P50743_P50743 | -
ATP:IDP phosphotransferase | ATP + IDP <-> ADP + ITP | cytosol | 2.7.4.6 | sp_P31103_P31103 | -
ATP:dADP phosphotransferase | ATP + dADP <-> ADP + dATP | cytosol | 2.7.4.6 | sp_P31103_P31103 | -
ATP:dCMP phosphotransferase | H+ + ATP + dCMP <-> ADP + dCDP | cytosol | 2.7.4.22, 2.7.4.14, 2.7.4.5 | sp_O31749_O31749 or sp_P38493_P38493 or sp_P50743_P50743 | -
ATP:dCDP phosphotransferase | ATP + dCDP <-> ADP + dCTP | cytosol | 2.7.4.6 | sp_P31103_P31103 | -
ATP:dGDP phosphotransferase | ATP + dGDP <-> ADP + dGTP | cytosol | 2.7.4.6 | sp_P31103_P31103 | -
ATP:dTDP phosphotransferase | ATP + dTDP <-> ADP + TTP | cytosol | 2.7.4.6 | sp_P31103_P31103 | -
ATP:dUDP phosphotransferase | ATP + dUDP <-> ADP + dUTP | cytosol | 2.7.4.6 | sp_P31103_P31103 | -
ATP:dIDP phosphotransferase | ATP + dIDP <-> ADP + dITP | cytosol | 2.7.4.6 | sp_P31103_P31103 | -